A KEGG organism pathway
Organism: Vibrio vulnificus MO6-24/O (Prokaryotes > Bacteria > other Gammaproteobacteria > Vibrio)
The steps and any description are KEGG's general ones. This genome's genes are matched to them by orthology.
Only part of this genome's gene assignments is listed here.

Genes:
VVMO6_00979: exodeoxyribonuclease III [K01142; EC 3.1.11.2]
VVMO6_02538: endonuclease IV [K01151; EC 3.1.21.2]
VVMO6_01818: DNA-3-methyladenine glycosylase [K01246; EC 3.2.2.20]
VVMO6_00426: 3-methyladenine DNA glycosylase [K01247; EC 3.2.2.21]
VVMO6_02244: DNA ligase [K01972; EC 6.5.1.2]
VVMO6_02895: DNA polymerase I [K02335; EC 2.7.7.7]
VVMO6_00423: A/G-specific adenine glycosylase [K03575; EC 3.2.2.31]
VVMO6_02537: uracil-DNA glycosylase family 1 [K03648; EC 3.2.2.27]
VVMO6_02524: single-stranded-DNA-specific exonuclease [K07462; EC 3.1.-.-]
VVMO6_02817: formamidopyrimidine-DNA glycosylase [K10563; EC 3.2.2.23, 4.2.99.18]
VVMO6_02032: endonuclease III [K10773; EC 3.2.2.-, 4.2.99.18]
VVMO6_03015: ADA regulatory protein [K13529; EC 3.2.2.21]

This pathway is Base excision repair - Vibrio vulnificus MO6-24/O.
KEGG pathway vvm03410
Class: Genetic Information Processing > Replication and repair
